The Consensus Genome-Scale Metabolic Model of Yeast (hongzhonglu/digital_cell_course): Nicotinate and nicotinamide metabolism
Organism: Saccharomyces cerevisiae S288C
12 reactions and 14 genes.

- ATP + NAD => ADP + H+ + NADP(+) in the cytoplasm. NAD kinase (EC 2.7.1.23, 2.7.1.86), encoded by YEF1 [YEL041W] or UTR1 [YJR049C]. PMID 15978040. KEGG R00104; MetaNetX MNXR101882.
- ATP + NAD => ADP + H+ + NADP(+) in the mitochondrion. NAD kinase (EC 2.7.1.23, 2.7.1.86), encoded by YEF1 [YEL041W] or UTR1 [YJR049C] or POS5 [YPL188W]. PMID 15978040. KEGG R00104; MetaNetX MNXR101882.
- H2O + NAD => ADP-ribose + H+ + nicotinamide in the nucleus. NAD nucleosidase nuclear (EC 3.5.1.-), encoded by SIR2 [YDL042C] or HST4 [YDR191W] or HST1 [YOL068C] or HST3 [YOR025W] or HST2 [YPL015C]. PMID 17482543. KEGG R00102; MetaNetX MNXR101888.
- ATP + NADH => ADP + H+ + NADPH in the cytoplasm. NADH kinase (EC 2.7.1.23, 2.7.1.86), encoded by YEF1 [YEL041W] or UTR1 [YJR049C]. PMID 15978040. KEGG R00105; MetaNetX MNXR106390.
- ATP + NADH => ADP + H+ + NADPH in the mitochondrion. NADH kinase mitochondrial (EC 2.7.1.23, 2.7.1.86), encoded by YEF1 [YEL041W] or UTR1 [YJR049C] or POS5 [YPL188W]. PMID 15978040. KEGG R00105; MetaNetX MNXR106390.
- ATP + H+ + nicotinate + PRPP => ADP + diphosphate + nicotinic acid D-ribonucleotide + phosphate in the mitochondrion. NAPRtase (EC 6.3.4.21), encoded by NPT1 [YOR209C]. KEGG R01724; MetaNetX MNXR101909.
- H2O + nicotinamide => ammonium + nicotinate in the cytoplasm. nicotinamidase (EC 3.5.1.19), encoded by PNC1 [YGL037C]. KEGG R01268; MetaNetX MNXR101977.
- ATP + H+ + nicotinate + PRPP => ADP + diphosphate + nicotinic acid D-ribonucleotide + phosphate in the cytoplasm. NAPRtase (EC 6.3.4.21), encoded by NPT1 [YOR209C]. KEGG R01724; MetaNetX MNXR101909.
- ATP + H+ + nicotinic acid D-ribonucleotide => deamido-NAD(+) + diphosphate in the cytoplasm. nicotinate-nucleotide adenylyltransferase (EC 2.7.7.1, 2.7.7.18), encoded by NMA2 [YGR010W] or NMA1 [YLR328W]. PMID 15078171. KEGG R03005; MetaNetX MNXR101978.
- ATP + deamido-NAD(+) + H2O + L-glutamine => AMP + diphosphate + H+ + L-glutamate + NAD in the cytoplasm. NAD synthase (EC 6.3.5.1), encoded by QNS1 [YHR074W]. PMID 12771147. KEGG R00257; MetaNetX MNXR97678.
- ATP + H+ + NMN => diphosphate + NAD in the nucleus. nicotinamide-nucleotide adenylyltransferase (EC 2.7.7.1, 2.7.7.18), encoded by NMA2 [YGR010W] or NMA1 [YLR328W]. PMID 15078171. KEGG R00137; MetaNetX MNXR95841.
- 2 H+ + PRPP + quinolinate => CO2 + diphosphate + nicotinic acid D-ribonucleotide in the cytoplasm. nicotinate-nucleotide diphosphorylase (carboxylating) (EC 2.4.2.19), encoded by BNA6 [YFR047C]. KEGG R03348; MetaNetX MNXR101980.

Genes: YEF1, UTR1, POS5, SIR2, HST4, HST1, HST3, HST2, QNS1, NPT1, PNC1, NMA2, NMA1, BNA6